One subsystem of AGORA2 Escherichia coli KTE71, a genome-scale metabolic model of Escherichia coli KTE71, version 2.01: 21 reactions and 20 genes.

1. acetyl-CoA C-acyltransferase (butanoyl-CoA) (r), EC 2.3.1.16
   Acetyl-CoA + Butanoyl-CoA ⇌ 3-Oxohexanoyl-CoA + Coenzyme A  (cytosol)
   Genes: (A1UE_RS00630 or WP_000531952.1 or A1UE_RS08445 or WP_000438725.1 or A1UE_RS09030) or (A1UE_RS00630 or A1UE_RS05580 or WP_000786547.1 or A1UE_RS08445 or A1UE_RS09030 or WP_000656030.1)

2. acetyl-CoA C-acyltransferase (hexanoyl-CoA) (r), EC 2.3.1.16
   Acetyl-CoA + Hexanoyl-CoA (n-C6:0CoA) ⇌ 3-Oxooctanoyl-CoA + Coenzyme A  (cytosol)
   Genes: A1UE_RS09030 or WP_000438725.1 or A1UE_RS08445 or A1UE_RS00630 or WP_000531952.1

3. acetyl-CoA C-acyltransferase (octanoyl-CoA) (r), EC 2.3.1.16
   Acetyl-CoA + Octanoyl-CoA (n-C8:0CoA) ⇌ 3-Oxodecanoyl-CoA + Coenzyme A  (cytosol)
   Genes: A1UE_RS08445 or WP_000438725.1 or A1UE_RS09030 or WP_000531952.1 or A1UE_RS00630

4. acetyl-CoA C-acyltransferase (decanoyl-CoA) (r), EC 2.3.1.16
   Acetyl-CoA + Decanoyl-CoA (n-C10:0CoA) ⇌ 3-Oxododecanoyl-CoA + Coenzyme A  (cytosol)
   Genes: WP_000531952.1 or A1UE_RS00630 or WP_000438725.1 or A1UE_RS09030 or A1UE_RS08445

5. acetyl-CoA C-acyltransferase (dodecanoyl-CoA) (r), EC 2.3.1.16
   Acetyl-CoA + Dodecanoyl-CoA (n-C12:0CoA) ⇌ 3-Oxotetradecanoyl-CoA + Coenzyme A  (cytosol)
   Genes: A1UE_RS00630 or WP_000531952.1 or WP_000438725.1 or A1UE_RS08445 or A1UE_RS09030

6. acetyl-CoA C-acyltransferase (tetradecanoyl-CoA) (r), EC 2.3.1.16
   Acetyl-CoA + Tetradecanoyl-CoA (n-C14:0CoA) ⇌ 3-oxopalmitoyl-CoA(4-) + Coenzyme A  (cytosol)
   Genes: A1UE_RS00630 or WP_000531952.1 or WP_000438725.1 or A1UE_RS08445 or A1UE_RS09030

7. O-Acylcarnitine acylhydrolase
   Water + O-Acylcarnitine ⇌ R total + L-Carnitine + proton  (cytosol)
   Genes: WP_000815435.1 or A1UE_RS17990

8. crotonobetainyl-CoA: carnitine CoA transferase, EC 2.8.3.21
   L-Carnitine + crotonobetainyl-CoA ⇌ L-Carnitinyl-CoA + crotonobetaine  (cytosol)
   Genes: A1UE_RS21320

9. Butyrobetainyl-CoA conversion to crotonobetainyl-CoA
   gamma-butyrobetainyl-CoA + Nicotinamide adenine dinucleotide ⇌ crotonobetainyl-CoA + proton + Nicotinamide adenine dinucleotide - reduced  (cytosol)

10. Acylcoa Hydrolase, Cis, Cis-11, 14-Eicosadienoyl Coenzyme A
   cis,cis-11,14-eicosadienoyl-CoA + Water → Coenzyme A + Cis,Cis-11,14-Eicosadienoic Acid + proton  (cytosol)
   Genes: A1UE_RS19730

11. (13Z,16Z)-Docosadi-13,16-enoyl-CoA hydrolase
   (13Z,16Z)-Docosadi-13,16-enoyl-CoA + Water ⇌ Coenzyme A + 13,16-Docosadienoic acid + 2 proton  (cytosol)
   Genes: A1UE_RS19730

12. fatty-acyl-ACP hydrolase, EC 3.1.2.21
   Water + Octanoyl-ACP (n-C8:0ACP) → acyl carrier protein + proton + octanoate (n-C8:0)  (cytosol)
   Genes: A1UE_RS19730

13. Acetyl Coenzyme A Acp Transacylase, EC 2.3.1.38
   acyl carrier protein + Acetyl-CoA ⇌ Acetyl-ACP + Coenzyme A  (cytosol)
   Genes: A1UE_RS15720 and A1UE_RS15700

14. fatty-acyl-ACP hydrolase
   Decanoyl-ACP (n-C10:0ACP) + Water ⇌ acyl carrier protein + caprate + proton  (cytosol)
   Genes: A1UE_RS19730

15. Malonyl Coenzyme A-Acp Transacylase, EC 2.3.1.85
   acyl carrier protein + Malonyl-CoA ⇌ Coenzyme A + Malonyl-[acyl-carrier protein]  (cytosol)
   Genes: A1UE_RS15715

16. (3S)-3-Hydroxyacyl-CoA:NAD+ oxidoreductase
   (S)-3-Hydroxyacyl-CoA + Nicotinamide adenine dinucleotide ⇌ 3-Oxoacyl-CoA + proton + Nicotinamide adenine dinucleotide - reduced  (cytosol)
   Genes: A1UE_RS00625 or A1UE_RS08450

17. Palmitoyl Coenzyme A Hydrolase, EC 3.1.2.2
   clupanodonyl CoA + Water → clupanodonic acid + Coenzyme A + proton  (cytosol)
   Genes: A1UE_RS19730

18. Palmitoyl Coenzyme A Hydrolase, EC 3.1.2.2
   11Z,14Z,17Z-Eicosatrienoyl Coenzyme A + Water → 11,14,17-Eicosatrienoic acid + Coenzyme A + proton  (cytosol)
   Genes: A1UE_RS19730

19. Palmitoyl Coenzyme A Hydrolase, EC 3.1.2.2
   adrenyl coenzyme A + Water → adrenic acid + Coenzyme A + proton  (cytosol)
   Genes: A1UE_RS19730

20. Palmitoyl-CoA:retinol O-acyltransferase
   O2 + Palmitoyl-CoA (n-C16:0CoA) + All-trans-Retinol → Retinyl Palmitate + Coenzyme A + Water  (cytosol)
   Genes: A1UE_RS08665 or WP_000086722.1

21. (5-Glutamyl)-Peptide:Amino-Acid 5-Glutamyltransferase Arachidonic Acid Metabolism, EC 3.4.19.14
   Water + leukotriene C4(2-) ⇌ L-glutamate + Leukotriene D4  (cytosol)
   Genes: WP_000513775.1

Subsystem: Fatty acid oxidation